One subsystem of Lactobacillus buchneri DSM 20057 (Tjmoutinho/Lactobacillus), a genome-scale metabolic model of Lentilactobacillus buchneri DSM 20057: 102 reactions and 93 genes.
The model file names no subsystems; reactions are grouped by the subsystem or pathway that their identifiers have in BiGG, VMH, KEGG or MetaCyc, so a group may be only a fragment of its pathway.

1. hydrogenase (ubiquinone-8: 2 protons), EC 1.18.99.1
   2 H+ [cytosol] + H2 [cytosol] + Ubiquinone-8 [cytosol] -> 2 H+ [extracellular] + Ubiquinol-8 [cytosol]
   Genes: 1423728_._3_._peg_._2267

2. L-methionine R-oxide transport via ABC system
   H2O [cytosol] + ATP [cytosol] + L-methionine R-oxide [extracellular] -> ADP [cytosol] + Phosphate [cytosol] + H+ [cytosol] + L-methionine R-oxide [cytosol]
   Genes: (1423728_._3_._peg_._680 or 1423728_._3_._peg_._758) and (1423728_._3_._peg_._681 or 1423728_._3_._peg_._759)

3. Lead (Pb+2) ABC transporter
   H2O [cytosol] + ATP [cytosol] + Pb [cytosol] -> ADP [cytosol] + Phosphate [cytosol] + H+ [cytosol] + Pb [extracellular]
   Genes: 1423728_._3_._peg_._1790 or 1423728_._3_._peg_._2347

4. glycine transport in/out via proton symport, EC 2.A.3.1.-
   Glycine [extracellular] + H+ [extracellular] <-> Glycine [cytosol] + H+ [cytosol]
   Genes: 1423728_._3_._peg_._1401 or 1423728_._3_._peg_._1995 or 1423728_._3_._peg_._436

5. oligopeptide-transporting ATPase, EC 3.6.3.23, 3.A.1.5.-
   H2O [cytosol] + ATP [cytosol] + L-alanylglycine [extracellular] -> ADP [cytosol] + Phosphate [cytosol] + H+ [cytosol] + L-alanylglycine [cytosol]
   Genes: (1423728_._3_._peg_._1506 or 1423728_._3_._peg_._509) or (1423728_._3_._peg_._1504 or 1423728_._3_._peg_._511) or (1423728_._3_._peg_._1505 or 1423728_._3_._peg_._508) or (1423728_._3_._peg_._1376 or 1423728_._3_._peg_._1430 or 1423728_._3_._peg_._1501 or 1423728_._3_._peg_._1502 or 1423728_._3_._peg_._1534 or 1423728_._3_._peg_._1560 or 1423728_._3_._peg_._2195 or 1423728_._3_._peg_._440 or 1423728_._3_._peg_._464 or 1423728_._3_._peg_._472 or 1423728_._3_._peg_._512 or 1423728_._3_._peg_._705)

6. Dipeptide transport via ABC system (ala-thr), EC 3.A.1.5.-
   H2O [cytosol] + ATP [cytosol] + ala-L-Thr-L [extracellular] -> ADP [cytosol] + Phosphate [cytosol] + H+ [cytosol] + ala-L-Thr-L [cytosol]
   Genes: (1423728_._3_._peg_._1506 or 1423728_._3_._peg_._509) or (1423728_._3_._peg_._1504 or 1423728_._3_._peg_._511) or (1423728_._3_._peg_._1505 or 1423728_._3_._peg_._508) or (1423728_._3_._peg_._1376 or 1423728_._3_._peg_._1430 or 1423728_._3_._peg_._1501 or 1423728_._3_._peg_._1502 or 1423728_._3_._peg_._1534 or 1423728_._3_._peg_._1560 or 1423728_._3_._peg_._2195 or 1423728_._3_._peg_._440 or 1423728_._3_._peg_._464 or 1423728_._3_._peg_._472 or 1423728_._3_._peg_._512 or 1423728_._3_._peg_._705)

7. Dipeptide transport via ABC system (ala-glu), EC 3.A.1.5.-
   H2O [cytosol] + ATP [cytosol] + ala-L-glu-L [extracellular] -> ADP [cytosol] + Phosphate [cytosol] + H+ [cytosol] + ala-L-glu-L [cytosol]
   Genes: (1423728_._3_._peg_._1506 or 1423728_._3_._peg_._509) or (1423728_._3_._peg_._1504 or 1423728_._3_._peg_._511) or (1423728_._3_._peg_._1505 or 1423728_._3_._peg_._508) or (1423728_._3_._peg_._1376 or 1423728_._3_._peg_._1430 or 1423728_._3_._peg_._1501 or 1423728_._3_._peg_._1502 or 1423728_._3_._peg_._1534 or 1423728_._3_._peg_._1560 or 1423728_._3_._peg_._2195 or 1423728_._3_._peg_._440 or 1423728_._3_._peg_._464 or 1423728_._3_._peg_._472 or 1423728_._3_._peg_._512 or 1423728_._3_._peg_._705)

8. salicin transport via PEP:Pyr PTS
   Phosphoenolpyruvate [cytosol] + Salicin [extracellular] <-> Pyruvate [cytosol] + Salicin-6P [cytosol]
   Genes: 1423728_._3_._peg_._1914

9. D-glucosamine transport via PEP:Pyr PTS
   Phosphoenolpyruvate [cytosol] + GLUM [extracellular] <-> Pyruvate [cytosol] + D-Glucosamine phosphate [cytosol]
   Genes: 1423728_._3_._peg_._1914

10. D-fructose transport via PEP:Pyr PTS
   Phosphoenolpyruvate [cytosol] + D-Fructose [extracellular] <-> Pyruvate [cytosol] + D-fructose-1-phosphate [cytosol]
   Genes: 1423728_._3_._peg_._1914

11. mannitol transport via PEP:Pyr PTS
   Phosphoenolpyruvate [cytosol] + D-Mannitol [extracellular] <-> Pyruvate [cytosol] + D-mannitol-1-phosphate [cytosol]
   Genes: 1423728_._3_._peg_._1914

12. maltose transport via PEP:Pyr PTS
   Phosphoenolpyruvate [cytosol] + Maltose [extracellular] <-> Pyruvate [cytosol] + maltose-6-phosphate [cytosol]
   Genes: 1423728_._3_._peg_._1914

13. sucrose transport via PEP:Pyr PTS
   Phosphoenolpyruvate [cytosol] + Sucrose [extracellular] <-> Pyruvate [cytosol] + 6-Phosphosucrose [cytosol]
   Genes: 1423728_._3_._peg_._1914 and 1423728_._3_._peg_._280 and 1423728_._3_._peg_._280

14. Galactitol transport via PEP:Pyr PTS
   Phosphoenolpyruvate [cytosol] + Dulcose [extracellular] <-> Pyruvate [cytosol] + Galactitol 1-phosphate [cytosol]
   Genes: 1423728_._3_._peg_._1360 and 1423728_._3_._peg_._1914

15. N-Acetyl-D-glucosamine transport via PEP:Pyr PTS
   Phosphoenolpyruvate [cytosol] + N-Acetyl-D-glucosamine [extracellular] <-> Pyruvate [cytosol] + N-Acetyl-D-glucosamine 6-phosphate [cytosol]
   Genes: 1423728_._3_._peg_._1914

16. arbutin transport via PEP:Pyr PTS
   Phosphoenolpyruvate [cytosol] + Ursin [extracellular] <-> Pyruvate [cytosol] + Arbutin-6P [cytosol]
   Genes: 1423728_._3_._peg_._1914

17. D-sorbitol transport via PEP:Pyr PTS
   Phosphoenolpyruvate [cytosol] + Sorbitol [extracellular] <-> Pyruvate [cytosol] + Sorbitol 6-phosphate [cytosol]
   Genes: 1423728_._3_._peg_._1914

18. D-mannose transport via PEP:Pyr PTS
   Phosphoenolpyruvate [cytosol] + D-Mannose [extracellular] <-> Pyruvate [cytosol] + D-mannose-6-phosphate [cytosol]
   Genes: 1423728_._3_._peg_._1800 or ((1423728_._3_._peg_._1802 or 1423728_._3_._peg_._1803) and (1423728_._3_._peg_._1802 or 1423728_._3_._peg_._1803) and 1423728_._3_._peg_._1914)

19. D-glucose transport via PEP:Pyr PTS
   D-Glucose [extracellular] + Phosphoenolpyruvate [cytosol] <-> Pyruvate [cytosol] + D-glucose-6-phosphate [cytosol]
   Genes: 1423728_._3_._peg_._1914

20. trehalose transport via PEP:Pyr PTS
   Phosphoenolpyruvate [cytosol] + TRHL [extracellular] <-> Pyruvate [cytosol] + Trehalose 6-phosphate [cytosol]
   Genes: 1423728_._3_._peg_._1914

21. cellobiose transport via PEP:Pyr PTS
   Phosphoenolpyruvate [cytosol] + CELB [extracellular] <-> Pyruvate [cytosol] + cellobiose 6-phoshate [cytosol]
   Genes: 1423728_._3_._peg_._1023 and 1423728_._3_._peg_._1822

22. Cadmium-translocating P-type ATPase, EC 3.6.3.3, 3.6.3.46, 3.A.3.-.-
   H2O [cytosol] + ATP [cytosol] + Cd2+ [cytosol] -> ADP [cytosol] + Phosphate [cytosol] + H+ [cytosol] + Cd2+ [extracellular]
   Genes: 1423728_._3_._peg_._1790 or 1423728_._3_._peg_._2347

23. ATP phosphohydrolase (glycerol-3-phosphate-importing), EC 3.6.3.20, 7.6.2.j
   H2O [cytosol] + ATP [cytosol] + Glycerol-3-phosphate [extracellular] -> ADP [cytosol] + Phosphate [cytosol] + H+ [cytosol] + Glycerol-3-phosphate [cytosol]
   Genes: 1423728_._3_._peg_._459 or 1423728_._3_._peg_._461 or 1423728_._3_._peg_._460

24. H2Ot5
   H2O [cytosol] -> H2O [extracellular]

25. Na+/glutamate symport
   L-Glutamate [extracellular] + Na+ [extracellular] <-> L-Glutamate [cytosol] + Na+ [cytosol]
   Genes: 1423728_._3_._peg_._2010

26. 4-aminobutyrate/glutamate antiport
   L-Glutamate [extracellular] + GABA [cytosol] <-> L-Glutamate [cytosol] + GABA [extracellular]
   Genes: 1423728_._3_._peg_._1337

27. NAD(P) transhydrogenase, EC 1.6.1.1
   NADH [cytosol] + NADP [cytosol] + 2 H+ [extracellular] <-> NAD [cytosol] + NADPH [cytosol] + 2 H+ [cytosol]
   Genes: (1423728_._3_._peg_._1283 or 1423728_._3_._peg_._1284) and 1423728_._3_._peg_._1282

28. L-arabinose transport via proton symport
   H+ [extracellular] + L-Arabinose [extracellular] <-> H+ [cytosol] + L-Arabinose [cytosol]
   Genes: 1423728_._3_._peg_._489

29. oligopeptide-transporting ATPase, EC 3.6.3.23, 3.A.1.5.-
   H2O [cytosol] + ATP [cytosol] + Cys-Gly [extracellular] -> ADP [cytosol] + Phosphate [cytosol] + H+ [cytosol] + Cys-Gly [cytosol]
   Genes: (1423728_._3_._peg_._1506 or 1423728_._3_._peg_._509) or (1423728_._3_._peg_._1504 or 1423728_._3_._peg_._511) or (1423728_._3_._peg_._1505 or 1423728_._3_._peg_._508) or (1423728_._3_._peg_._1376 or 1423728_._3_._peg_._1430 or 1423728_._3_._peg_._1501 or 1423728_._3_._peg_._1502 or 1423728_._3_._peg_._1534 or 1423728_._3_._peg_._1560 or 1423728_._3_._peg_._2195 or 1423728_._3_._peg_._440 or 1423728_._3_._peg_._464 or 1423728_._3_._peg_._472 or 1423728_._3_._peg_._512 or 1423728_._3_._peg_._705)

30. D-gluconate transport via proton symport, reversible
   H+ [extracellular] + GLCN [extracellular] <-> H+ [cytosol] + GLCN [cytosol]
   Genes: 1423728_._3_._peg_._1646 or 1423728_._3_._peg_._780

31. Ammonia transport via diffusion
   NH3 [extracellular] <-> NH3 [cytosol]
   Genes: 1423728_._3_._peg_._336

32. arginine/ornithine antiporter
   L-Arginine [extracellular] + Ornithine [cytosol] <-> L-Arginine [cytosol] + Ornithine [extracellular]
   Genes: 1423728_._3_._peg_._1628 or 1423728_._3_._peg_._2078 or 1423728_._3_._peg_._438

33. oligopeptide-transporting ATPase, EC 3.6.3.23, 3.A.1.5.-
   H2O [cytosol] + ATP [cytosol] + Gly-Met [extracellular] -> ADP [cytosol] + Phosphate [cytosol] + H+ [cytosol] + Gly-Met [cytosol]
   Genes: (1423728_._3_._peg_._1506 or 1423728_._3_._peg_._509) or (1423728_._3_._peg_._1504 or 1423728_._3_._peg_._511) or (1423728_._3_._peg_._1505 or 1423728_._3_._peg_._508) or (1423728_._3_._peg_._1376 or 1423728_._3_._peg_._1430 or 1423728_._3_._peg_._1501 or 1423728_._3_._peg_._1502 or 1423728_._3_._peg_._1534 or 1423728_._3_._peg_._1560 or 1423728_._3_._peg_._2195 or 1423728_._3_._peg_._440 or 1423728_._3_._peg_._464 or 1423728_._3_._peg_._472 or 1423728_._3_._peg_._512 or 1423728_._3_._peg_._705)

34. phosphate-transporting ATPase, EC 3.6.3.27, 3.A.1.7.-, 7.3.2.1
   H2O [cytosol] + ATP [cytosol] + Phosphate [extracellular] <-> ADP [cytosol] + 2 Phosphate [cytosol] + H+ [cytosol]
   Genes: (1423728_._3_._peg_._1931 or 1423728_._3_._peg_._290) and (1423728_._3_._peg_._1932 or 1423728_._3_._peg_._289) and (1423728_._3_._peg_._1933 or 1423728_._3_._peg_._288) and (1423728_._3_._peg_._1934 or 1423728_._3_._peg_._1935 or 1423728_._3_._peg_._286 or 1423728_._3_._peg_._287)

35. nonpolar-amino-acid-transporting ATPase, EC 3.6.3.22
   H2O [cytosol] + ATP [cytosol] + L-Methionine [extracellular] -> ADP [cytosol] + Phosphate [cytosol] + L-Methionine [cytosol] + H+ [cytosol]
   Genes: (1423728_._3_._peg_._680 or 1423728_._3_._peg_._758) and (1423728_._3_._peg_._681 or 1423728_._3_._peg_._759)

36. cytochrome oxidase bo3 (ubiquinol-8: 2.5 protons)
   0.5 O2 [cytosol] + 2.5 H+ [cytosol] + Ubiquinol-8 [cytosol] -> H2O [cytosol] + 2.5 H+ [extracellular] + Ubiquinone-8 [cytosol]
   Genes: 1423728_._3_._peg_._2267 and 1423728_._3_._peg_._2268

37. zinc transport via ABC system, EC 3.A.1.15.-, 7.2.2.s
   H2O [cytosol] + ATP [cytosol] + Zn2+ [extracellular] -> ADP [cytosol] + Phosphate [cytosol] + Zn2+ [cytosol] + H+ [cytosol]
   Genes: 1423728_._3_._peg_._2289

38. oligopeptide-transporting ATPase, EC 3.6.3.23, 3.A.1.5.-
   H2O [cytosol] + ATP [cytosol] + ala-L-asp-L [extracellular] -> ADP [cytosol] + Phosphate [cytosol] + H+ [cytosol] + ala-L-asp-L [cytosol]
   Genes: (1423728_._3_._peg_._1506 or 1423728_._3_._peg_._509) or (1423728_._3_._peg_._1504 or 1423728_._3_._peg_._511) or (1423728_._3_._peg_._1505 or 1423728_._3_._peg_._508) or (1423728_._3_._peg_._1376 or 1423728_._3_._peg_._1430 or 1423728_._3_._peg_._1501 or 1423728_._3_._peg_._1502 or 1423728_._3_._peg_._1534 or 1423728_._3_._peg_._1560 or 1423728_._3_._peg_._2195 or 1423728_._3_._peg_._440 or 1423728_._3_._peg_._464 or 1423728_._3_._peg_._472 or 1423728_._3_._peg_._512 or 1423728_._3_._peg_._705)

39. Gly-Phe ABC transporters, EC 3.A.1.5.-
   H2O [cytosol] + ATP [cytosol] + Gly-Phe [extracellular] -> ADP [cytosol] + Phosphate [cytosol] + H+ [cytosol] + Gly-Phe [cytosol]
   Genes: (1423728_._3_._peg_._1506 or 1423728_._3_._peg_._509) or (1423728_._3_._peg_._1504 or 1423728_._3_._peg_._511) or (1423728_._3_._peg_._1505 or 1423728_._3_._peg_._508) or (1423728_._3_._peg_._1376 or 1423728_._3_._peg_._1430 or 1423728_._3_._peg_._1501 or 1423728_._3_._peg_._1502 or 1423728_._3_._peg_._1534 or 1423728_._3_._peg_._1560 or 1423728_._3_._peg_._2195 or 1423728_._3_._peg_._440 or 1423728_._3_._peg_._464 or 1423728_._3_._peg_._472 or 1423728_._3_._peg_._512 or 1423728_._3_._peg_._705)

40. D-serine transport via proton symport, EC 2.A.3.1.-
   H+ [extracellular] + D-Serine [extracellular] <-> H+ [cytosol] + D-Serine [cytosol]
   Genes: 1423728_._3_._peg_._1401 or 1423728_._3_._peg_._1995 or 1423728_._3_._peg_._436

41. SERt2, EC 2.A.42.-.-
   L-Serine [extracellular] + H+ [extracellular] <-> L-Serine [cytosol] + H+ [cytosol]
   Genes: 1423728_._3_._peg_._1401 or 1423728_._3_._peg_._1995 or 1423728_._3_._peg_._436

42. D-xylose transport in via proton symport
   H+ [extracellular] + Xylose [extracellular] <-> H+ [cytosol] + Xylose [cytosol]
   Genes: 1423728_._3_._peg_._489 or (1423728_._3_._peg_._1293 or 1423728_._3_._peg_._2144) or 1423728_._3_._peg_._1774

43. D-methionine transport via ABC system, EC 7.4.2.j
   H2O [cytosol] + ATP [cytosol] + D-Methionine [extracellular] -> ADP [cytosol] + Phosphate [cytosol] + H+ [cytosol] + D-Methionine [cytosol]
   Genes: (1423728_._3_._peg_._680 or 1423728_._3_._peg_._758) and (1423728_._3_._peg_._681 or 1423728_._3_._peg_._759)

44. Butyro-betaine ABC transport
   H2O [cytosol] + ATP [cytosol] + Butyro-betaine [extracellular] -> ADP [cytosol] + Phosphate [cytosol] + H+ [cytosol] + Butyro-betaine [cytosol]
   Genes: (1423728_._3_._peg_._563 or 1423728_._3_._peg_._849) and (1423728_._3_._peg_._564 or 1423728_._3_._peg_._849) and 1423728_._3_._peg_._565

45. Gly-Cys ABC transporters, EC 3.A.1.5.-
   H2O [cytosol] + ATP [cytosol] + Gly-Cys [extracellular] -> ADP [cytosol] + Phosphate [cytosol] + H+ [cytosol] + Gly-Cys [cytosol]
   Genes: (1423728_._3_._peg_._1506 or 1423728_._3_._peg_._509) or (1423728_._3_._peg_._1504 or 1423728_._3_._peg_._511) or (1423728_._3_._peg_._1505 or 1423728_._3_._peg_._508) or (1423728_._3_._peg_._1376 or 1423728_._3_._peg_._1430 or 1423728_._3_._peg_._1501 or 1423728_._3_._peg_._1502 or 1423728_._3_._peg_._1534 or 1423728_._3_._peg_._1560 or 1423728_._3_._peg_._2195 or 1423728_._3_._peg_._440 or 1423728_._3_._peg_._464 or 1423728_._3_._peg_._472 or 1423728_._3_._peg_._512 or 1423728_._3_._peg_._705)

46. Xanthine ion-coupled transport, EC 2.A.40.-.-
   H+ [extracellular] + XAN [extracellular] <-> H+ [cytosol] + XAN [cytosol]
   Genes: 1423728_._3_._peg_._2087 or 1423728_._3_._peg_._232

47. oligopeptide-transporting ATPase, EC 3.6.3.23, 3.A.1.5.-
   H2O [cytosol] + ATP [cytosol] + Gly-Gln [extracellular] -> ADP [cytosol] + Phosphate [cytosol] + H+ [cytosol] + Gly-Gln [cytosol]
   Genes: (1423728_._3_._peg_._1506 or 1423728_._3_._peg_._509) or (1423728_._3_._peg_._1504 or 1423728_._3_._peg_._511) or (1423728_._3_._peg_._1505 or 1423728_._3_._peg_._508) or (1423728_._3_._peg_._1376 or 1423728_._3_._peg_._1430 or 1423728_._3_._peg_._1501 or 1423728_._3_._peg_._1502 or 1423728_._3_._peg_._1534 or 1423728_._3_._peg_._1560 or 1423728_._3_._peg_._2195 or 1423728_._3_._peg_._440 or 1423728_._3_._peg_._464 or 1423728_._3_._peg_._472 or 1423728_._3_._peg_._512 or 1423728_._3_._peg_._705)

48. allantoin transport in via proton symport
   H+ [extracellular] + Allantoin [extracellular] <-> H+ [cytosol] + Allantoin [cytosol]
   Genes: 1423728_._3_._peg_._314

49. D-alanine transport via proton symport, EC 2.A.3.1.-
   H+ [extracellular] + D-Alanine [extracellular] <-> H+ [cytosol] + D-Alanine [cytosol]
   Genes: (1423728_._3_._peg_._1401 or 1423728_._3_._peg_._1995 or 1423728_._3_._peg_._436) or (1423728_._3_._peg_._1401 or 1423728_._3_._peg_._1995 or 1423728_._3_._peg_._436)

50. D-galactose transport in via proton symport
   H+ [extracellular] + Galactose [extracellular] <-> H+ [cytosol] + Galactose [cytosol]
   Genes: 1423728_._3_._peg_._489

51. cytosine transport in via proton symport
   H+ [extracellular] + Cytosine [extracellular] <-> H+ [cytosol] + Cytosine [cytosol]
   Genes: 1423728_._3_._peg_._314

52. Thiamine transporter
   H+ [extracellular] + Thiamin [extracellular] <-> H+ [cytosol] + Thiamin [cytosol]
   Genes: 1423728_._3_._peg_._314

53. L-lysine reversible transport via proton symport
   L-Lysine [extracellular] + H+ [extracellular] <-> L-Lysine [cytosol] + H+ [cytosol]
   Genes: 1423728_._3_._peg_._2405

54. Glycine betaine transport via ABC system, EC 3.A.1.12.-
   H2O [cytosol] + ATP [cytosol] + BET [extracellular] -> ADP [cytosol] + Phosphate [cytosol] + H+ [cytosol] + BET [cytosol]
   Genes: ((1423728_._3_._peg_._563 or 1423728_._3_._peg_._849) and (1423728_._3_._peg_._564 or 1423728_._3_._peg_._849) and 1423728_._3_._peg_._565) or 1423728_._3_._peg_._565

55. Gly-Try ABC transporters, EC 3.A.1.5.-
   H2O [cytosol] + ATP [cytosol] + Gly-Tyr [extracellular] -> ADP [cytosol] + Phosphate [cytosol] + H+ [cytosol] + Gly-Tyr [cytosol]
   Genes: (1423728_._3_._peg_._1506 or 1423728_._3_._peg_._509) or (1423728_._3_._peg_._1504 or 1423728_._3_._peg_._511) or (1423728_._3_._peg_._1505 or 1423728_._3_._peg_._508) or (1423728_._3_._peg_._1376 or 1423728_._3_._peg_._1430 or 1423728_._3_._peg_._1501 or 1423728_._3_._peg_._1502 or 1423728_._3_._peg_._1534 or 1423728_._3_._peg_._1560 or 1423728_._3_._peg_._2195 or 1423728_._3_._peg_._440 or 1423728_._3_._peg_._464 or 1423728_._3_._peg_._472 or 1423728_._3_._peg_._512 or 1423728_._3_._peg_._705)

56. ATP phosphohydrolase (ferric-ion-transporting), EC 3.6.3.30, 7.2.2.e
   H2O [cytosol] + ATP [cytosol] + fe3 [extracellular] -> ADP [cytosol] + Phosphate [cytosol] + H+ [cytosol] + fe3 [cytosol]

57. Proton sodium antiport
   H+ [cytosol] + Na+ [extracellular] <-> H+ [extracellular] + Na+ [cytosol]
   Genes: (1423728_._3_._peg_._1280 or 1423728_._3_._peg_._275) or (1423728_._3_._peg_._1455 or 1423728_._3_._peg_._1835 or 1423728_._3_._peg_._1972 or 1423728_._3_._peg_._807) or (1423728_._3_._peg_._1455 or 1423728_._3_._peg_._1835 or 1423728_._3_._peg_._1972 or 1423728_._3_._peg_._807)

58. manganese transport in via proton symport, EC 2.A.55.-.-
   Mn2+ [extracellular] + H+ [extracellular] -> Mn2+ [cytosol] + H+ [cytosol]
   Genes: 1423728_._3_._peg_._234 or 1423728_._3_._peg_._328 or 1423728_._3_._peg_._469

59. cobalt transport in/out via permease (no H+)
   Co2+ [cytosol] <-> Co2+ [extracellular]
   Genes: 1423728_._3_._peg_._1996 or 1423728_._3_._peg_._875

60. arsenobetaine transport in via ABC system
   H2O [cytosol] + ATP [cytosol] + ARSENOBETAINE [extracellular] -> ADP [cytosol] + Phosphate [cytosol] + H+ [cytosol] + ARSENOBETAINE [cytosol]
   Genes: (1423728_._3_._peg_._563 or 1423728_._3_._peg_._849) and (1423728_._3_._peg_._564 or 1423728_._3_._peg_._849) and 1423728_._3_._peg_._565

61. L-methionine S-oxide transport via ABC system
   H2O [cytosol] + ATP [cytosol] + L-Methionine S-oxide [extracellular] -> ADP [cytosol] + Phosphate [cytosol] + H+ [cytosol] + L-Methionine S-oxide [cytosol]
   Genes: (1423728_._3_._peg_._680 or 1423728_._3_._peg_._758) and (1423728_._3_._peg_._681 or 1423728_._3_._peg_._759)

62. Transport of a-ketoglutarate, extracellular, EC 2.A.1.6.-
   2-Oxoglutarate [extracellular] + H+ [extracellular] <-> 2-Oxoglutarate [cytosol] + H+ [cytosol]
   Genes: 1423728_._3_._peg_._486

63. Mercury (Hg+2) ABC transporter
   H2O [cytosol] + ATP [cytosol] + Hg2+ [cytosol] -> ADP [cytosol] + Phosphate [cytosol] + H+ [cytosol] + Hg2+ [extracellular]
   Genes: 1423728_._3_._peg_._1790 or 1423728_._3_._peg_._2347

64. oligopeptide-transporting ATPase, EC 3.6.3.23, 3.A.1.5.-
   H2O [cytosol] + ATP [cytosol] + Ala-Leu [extracellular] -> ADP [cytosol] + Phosphate [cytosol] + H+ [cytosol] + Ala-Leu [cytosol]
   Genes: (1423728_._3_._peg_._1506 or 1423728_._3_._peg_._509) or (1423728_._3_._peg_._1504 or 1423728_._3_._peg_._511) or (1423728_._3_._peg_._1505 or 1423728_._3_._peg_._508) or (1423728_._3_._peg_._1376 or 1423728_._3_._peg_._1430 or 1423728_._3_._peg_._1501 or 1423728_._3_._peg_._1502 or 1423728_._3_._peg_._1534 or 1423728_._3_._peg_._1560 or 1423728_._3_._peg_._2195 or 1423728_._3_._peg_._440 or 1423728_._3_._peg_._464 or 1423728_._3_._peg_._472 or 1423728_._3_._peg_._512 or 1423728_._3_._peg_._705)

65. oligopeptide-transporting ATPase, EC 3.6.3.23
   H2O [cytosol] + ATP [cytosol] + gly-asp-L [extracellular] -> ADP [cytosol] + Phosphate [cytosol] + H+ [cytosol] + gly-asp-L [cytosol]
   Genes: (1423728_._3_._peg_._1506 or 1423728_._3_._peg_._509) or (1423728_._3_._peg_._1504 or 1423728_._3_._peg_._511) or (1423728_._3_._peg_._1505 or 1423728_._3_._peg_._508) or (1423728_._3_._peg_._1376 or 1423728_._3_._peg_._1430 or 1423728_._3_._peg_._1501 or 1423728_._3_._peg_._1502 or 1423728_._3_._peg_._1534 or 1423728_._3_._peg_._1560 or 1423728_._3_._peg_._2195 or 1423728_._3_._peg_._440 or 1423728_._3_._peg_._464 or 1423728_._3_._peg_._472 or 1423728_._3_._peg_._512 or 1423728_._3_._peg_._705)

66. cytochrome oxidase bd (menaquinol-8: 2 protons)
   0.5 O2 [cytosol] + 2 H+ [cytosol] + Menaquinol 8 [cytosol] -> H2O [cytosol] + 2 H+ [extracellular] + Menaquinone 8 [cytosol]
   Genes: 1423728_._3_._peg_._2267 or 1423728_._3_._peg_._2268

67. Hypoxanthine ion-coupled transport
   H+ [extracellular] + HYXN [extracellular] <-> H+ [cytosol] + HYXN [cytosol]
   Genes: 1423728_._3_._peg_._545

68. Crotono-betaine ABC transport
   H2O [cytosol] + ATP [cytosol] + crotonobetaine [extracellular] -> ADP [cytosol] + Phosphate [cytosol] + H+ [cytosol] + crotonobetaine [cytosol]
   Genes: (1423728_._3_._peg_._563 or 1423728_._3_._peg_._849) and (1423728_._3_._peg_._564 or 1423728_._3_._peg_._849) and 1423728_._3_._peg_._565

69. Dipeptide transport via ABC system (gly-pro-L), EC 3.A.1.5.-
   H2O [cytosol] + ATP [cytosol] + gly-pro-L [extracellular] -> ADP [cytosol] + Phosphate [cytosol] + H+ [cytosol] + gly-pro-L [cytosol]
   Genes: (1423728_._3_._peg_._1506 or 1423728_._3_._peg_._509) or (1423728_._3_._peg_._1504 or 1423728_._3_._peg_._511) or (1423728_._3_._peg_._1505 or 1423728_._3_._peg_._508) or (1423728_._3_._peg_._1376 or 1423728_._3_._peg_._1430 or 1423728_._3_._peg_._1501 or 1423728_._3_._peg_._1502 or 1423728_._3_._peg_._1534 or 1423728_._3_._peg_._1560 or 1423728_._3_._peg_._2195 or 1423728_._3_._peg_._440 or 1423728_._3_._peg_._464 or 1423728_._3_._peg_._472 or 1423728_._3_._peg_._512 or 1423728_._3_._peg_._705)

70. Gly-Leu ABC transporters, EC 3.A.1.5.-
   H2O [cytosol] + ATP [cytosol] + Gly-Leu [extracellular] -> ADP [cytosol] + Phosphate [cytosol] + H+ [cytosol] + Gly-Leu [cytosol]
   Genes: (1423728_._3_._peg_._1506 or 1423728_._3_._peg_._509) or (1423728_._3_._peg_._1504 or 1423728_._3_._peg_._511) or (1423728_._3_._peg_._1505 or 1423728_._3_._peg_._508) or (1423728_._3_._peg_._1376 or 1423728_._3_._peg_._1430 or 1423728_._3_._peg_._1501 or 1423728_._3_._peg_._1502 or 1423728_._3_._peg_._1534 or 1423728_._3_._peg_._1560 or 1423728_._3_._peg_._2195 or 1423728_._3_._peg_._440 or 1423728_._3_._peg_._464 or 1423728_._3_._peg_._472 or 1423728_._3_._peg_._512 or 1423728_._3_._peg_._705)

71. O2 transport via diffusion
   O2 [extracellular] <-> O2 [cytosol]

72. Dipeptide transport via ABC system (gly-glu)
   H2O [cytosol] + ATP [cytosol] + gly-glu-L [extracellular] -> ADP [cytosol] + Phosphate [cytosol] + H+ [cytosol] + gly-glu-L [cytosol]
   Genes: (1423728_._3_._peg_._1506 or 1423728_._3_._peg_._509) or (1423728_._3_._peg_._1504 or 1423728_._3_._peg_._511) or (1423728_._3_._peg_._1505 or 1423728_._3_._peg_._508) or (1423728_._3_._peg_._1376 or 1423728_._3_._peg_._1430 or 1423728_._3_._peg_._1501 or 1423728_._3_._peg_._1502 or 1423728_._3_._peg_._1534 or 1423728_._3_._peg_._1560 or 1423728_._3_._peg_._2195 or 1423728_._3_._peg_._440 or 1423728_._3_._peg_._464 or 1423728_._3_._peg_._472 or 1423728_._3_._peg_._512 or 1423728_._3_._peg_._705)

73. oligopeptide-transporting ATPase, EC 3.6.3.23, 3.A.1.5.-
   H2O [cytosol] + ATP [cytosol] + Ala-Gln [extracellular] -> ADP [cytosol] + Phosphate [cytosol] + H+ [cytosol] + Ala-Gln [cytosol]
   Genes: (1423728_._3_._peg_._1506 or 1423728_._3_._peg_._509) or (1423728_._3_._peg_._1504 or 1423728_._3_._peg_._511) or (1423728_._3_._peg_._1505 or 1423728_._3_._peg_._508) or (1423728_._3_._peg_._1376 or 1423728_._3_._peg_._1430 or 1423728_._3_._peg_._1501 or 1423728_._3_._peg_._1502 or 1423728_._3_._peg_._1534 or 1423728_._3_._peg_._1560 or 1423728_._3_._peg_._2195 or 1423728_._3_._peg_._440 or 1423728_._3_._peg_._464 or 1423728_._3_._peg_._472 or 1423728_._3_._peg_._512 or 1423728_._3_._peg_._705)

74. Uracil permease, EC 2.A.40.-.-
   H+ [extracellular] + Uracil [extracellular] <-> H+ [cytosol] + Uracil [cytosol]
   Genes: 1423728_._3_._peg_._314 or 1423728_._3_._peg_._1842

75. ATP phosphohydrolase (polar-amino-acid-importing), EC 3.6.3.21, 7.4.2.1
   H2O [cytosol] + ATP [cytosol] + L-Glutamine [extracellular] -> ADP [cytosol] + Phosphate [cytosol] + L-Glutamine [cytosol] + H+ [cytosol]
   Genes: 1423728_._3_._peg_._1273

76. Dipeptide transport via ABC system (met-ala), EC 3.A.1.5.-
   H2O [cytosol] + ATP [cytosol] + met-L-ala-L [extracellular] -> ADP [cytosol] + Phosphate [cytosol] + H+ [cytosol] + met-L-ala-L [cytosol]
   Genes: (1423728_._3_._peg_._1506 or 1423728_._3_._peg_._509) or (1423728_._3_._peg_._1504 or 1423728_._3_._peg_._511) or (1423728_._3_._peg_._1505 or 1423728_._3_._peg_._508) or (1423728_._3_._peg_._1376 or 1423728_._3_._peg_._1430 or 1423728_._3_._peg_._1501 or 1423728_._3_._peg_._1502 or 1423728_._3_._peg_._1534 or 1423728_._3_._peg_._1560 or 1423728_._3_._peg_._2195 or 1423728_._3_._peg_._440 or 1423728_._3_._peg_._464 or 1423728_._3_._peg_._472 or 1423728_._3_._peg_._512 or 1423728_._3_._peg_._705)

77. Dipeptide transport via ABC system (gly-asn), EC 3.A.1.5.-
   H2O [cytosol] + ATP [cytosol] + gly-asn-L [extracellular] -> ADP [cytosol] + Phosphate [cytosol] + H+ [cytosol] + gly-asn-L [cytosol]
   Genes: (1423728_._3_._peg_._1506 or 1423728_._3_._peg_._509) or (1423728_._3_._peg_._1504 or 1423728_._3_._peg_._511) or (1423728_._3_._peg_._1505 or 1423728_._3_._peg_._508) or (1423728_._3_._peg_._1376 or 1423728_._3_._peg_._1430 or 1423728_._3_._peg_._1501 or 1423728_._3_._peg_._1502 or 1423728_._3_._peg_._1534 or 1423728_._3_._peg_._1560 or 1423728_._3_._peg_._2195 or 1423728_._3_._peg_._440 or 1423728_._3_._peg_._464 or 1423728_._3_._peg_._472 or 1423728_._3_._peg_._512 or 1423728_._3_._peg_._705)

78. Potassium uptake, EC 1.A.1.-.-
   K+ [extracellular] <-> K+ [cytosol]
   Genes: 1423728_._3_._peg_._421

79. Lactose transport via proton symport
   H+ [extracellular] + LACT [extracellular] <-> H+ [cytosol] + LACT [cytosol]
   Genes: 1423728_._3_._peg_._1611

80. oligopeptide-transporting ATPase, EC 3.6.3.23, 3.A.1.5.-
   H2O [cytosol] + ATP [cytosol] + Ala-His [extracellular] -> ADP [cytosol] + Phosphate [cytosol] + H+ [cytosol] + Ala-His [cytosol]
   Genes: (1423728_._3_._peg_._1506 or 1423728_._3_._peg_._509) or (1423728_._3_._peg_._1504 or 1423728_._3_._peg_._511) or (1423728_._3_._peg_._1505 or 1423728_._3_._peg_._508) or (1423728_._3_._peg_._1376 or 1423728_._3_._peg_._1430 or 1423728_._3_._peg_._1501 or 1423728_._3_._peg_._1502 or 1423728_._3_._peg_._1534 or 1423728_._3_._peg_._1560 or 1423728_._3_._peg_._2195 or 1423728_._3_._peg_._440 or 1423728_._3_._peg_._464 or 1423728_._3_._peg_._472 or 1423728_._3_._peg_._512 or 1423728_._3_._peg_._705)

81. thiamine transport via ABC system, EC 7.6.2.p
   H2O [cytosol] + ATP [cytosol] + Thiamin [extracellular] -> ADP [cytosol] + Phosphate [cytosol] + H+ [cytosol] + Thiamin [cytosol]
   Genes: 1423728_._3_._peg_._1316 and 1423728_._3_._peg_._1317

82. CO2 transporter via diffusion
   CO2 [extracellular] <-> CO2 [cytosol]

83. sulfate transport in via proton symport, EC 2.A.53.-.-
   Sulfate [extracellular] + H+ [extracellular] -> Sulfate [cytosol] + H+ [cytosol]

84. NMN permease
   Nicotinamide ribonucleotide [extracellular] -> Nicotinamide ribonucleotide [cytosol]

85. folate transport via proton simport
   H+ [extracellular] + Folate [extracellular] -> H+ [cytosol] + Folate [cytosol]

86. spermidine transport via ABC system, EC 3.6.3.31
   H2O [cytosol] + ATP [cytosol] + Spermidine [extracellular] -> ADP [cytosol] + Phosphate [cytosol] + H+ [cytosol] + Spermidine [cytosol]

87. NADH dehydrogenase (demethylmenaquinone-8 & 2.8 protons), EC 1.6.5.3
   NAD [cytosol] + 2.8 H+ [extracellular] + 2-Demethylmenaquinol 8 [cytosol] -> NADH [cytosol] + 3.8 H+ [cytosol] + 2-Demethylmenaquinone 8 [cytosol]

88. riboflavin transport in via proton symport
   H+ [extracellular] + Riboflavin [extracellular] -> H+ [cytosol] + Riboflavin [cytosol]

89. 4-Hydroxybenzoate transport via proton symport
   H+ [extracellular] + 4-Hydroxybenzoate [extracellular] -> H+ [cytosol] + 4-Hydroxybenzoate [cytosol]

90. calcium transport in/out via proton antiporter, EC 2.A.19.-.-
   Ca2+ [extracellular] + H+ [cytosol] -> Ca2+ [cytosol] + H+ [extracellular]

91. L-valine transport in via proton symport
   H+ [extracellular] + L-Valine [extracellular] -> H+ [cytosol] + L-Valine [cytosol]

92. chlorideion transport out via diffusion
   Cl- [extracellular] -> Cl- [cytosol]

93. Menaquinone transport
   Menaquinone 7 [extracellular] -> Menaquinone 7 [cytosol]

94. Heme transport via ABC system
   H2O [cytosol] + ATP [cytosol] + Heme [extracellular] -> ADP [cytosol] + Phosphate [cytosol] + Heme [cytosol] + H+ [cytosol]

95. Octadecanoate transport via proton symport
   H+ [extracellular] + ocdca [extracellular] -> H+ [cytosol] + ocdca [cytosol]

96. Branched chain amino acid:H+ symporter (Isoleucine)
   H+ [extracellular] + L-Isoleucine [extracellular] -> H+ [cytosol] + L-Isoleucine [cytosol]

97. Pantothenate sodium symporter
   PAN [extracellular] + Na+ [extracellular] -> PAN [cytosol] + Na+ [cytosol]

98. L-tryptophan transport in via proton symport, EC 2.A.3.1.-
   L-Tryptophan [extracellular] + H+ [extracellular] -> L-Tryptophan [cytosol] + H+ [cytosol]

99. Copper transport via ABC system
   H2O [cytosol] + ATP [cytosol] + Cu2+ [extracellular] -> ADP [cytosol] + Phosphate [cytosol] + Cu2+ [cytosol] + H+ [cytosol]
   Genes: 1423728_._3_._peg_._1790 or 1423728_._3_._peg_._2347

100. Copper-transporting ATPase, EC 3.6.3.-, 3.6.3.4, 3.A.3.-.-
   H2O [cytosol] + ATP [cytosol] + Cu2+ [cytosol] -> ADP [cytosol] + Phosphate [cytosol] + Cu2+ [extracellular] + H+ [cytosol]
   Genes: 1423728_._3_._peg_._1790 or 1423728_._3_._peg_._2347

101. Mg2+-importing ATPase, EC 3.6.3.2, 7.2.2.m
   H2O [cytosol] + ATP [cytosol] + Mg [extracellular] -> ADP [cytosol] + Phosphate [cytosol] + H+ [cytosol] + Mg [cytosol]

102. magnesium transport in/out via permease (no H+), EC 1.A.35.-.-
   Mg [cytosol] <-> Mg [extracellular]
   Genes: 1423728_._3_._peg_._1996 or 1423728_._3_._peg_._875

Subsystem: Transport